Proline, 4-hydroxyproline uptake and utilization in Shigella dysenteriae M131649
Subsystem of Shigella_dysenteriae_M131649_SEED_model (yw595/SEED), a genome-scale metabolic model of Shigella dysenteriae M131649. It holds 3 reactions and 3 genes.

- H2O + NAD + L-Glutamate5-semialdehyde <=> NADH + L-Glutamate + 2 H+ in the cytosol. L-Glutamate 5-semialdehyde:NAD+ oxidoreductase (EC 1.5.1.12), encoded by (peg.1008) or (peg.1009) or (peg.1010).
- FAD + L-Proline <=> FADH2 + 1-Pyrroline-5-carboxylate in the cytosol. Proline dehydrogenase (EC 1.5.99.8), encoded by (peg.1008) or (peg.1009) or (peg.1010).
- FAD + trans-4-Hydroxy-L-proline <=> FADH2 + 3-Hydroxy-L-1-pyrroline-5-carboxylate in the cytosol. trans-4-Hydroxy-L-proline:NAD+ oxidoreductase (EC 1.5.1.12), encoded by (peg.1008) or (peg.1009) or (peg.1010).